Glycerolipid metabolism in Yarrowia lipolytica
Subsystem of Genome-scale model of Yarrowia lipolytica W29 (yhong075-sketch/iyali26_gem), a genome-scale metabolic model of Yarrowia lipolytica. It holds 28 reactions and 37 genes.

- acyl-CoA + glycerol 3-phosphate -> CoA + 1-acyl-sn-glycerol 3-phosphate in the lipid particle. glycerol-3-phosphate/dihydroxyacetone phosphate acyltransferase (EC 2.3.1.15), encoded by YALI1_C00230g.
- H2O + 1,2-diacylglycerol 3-diphosphate -> H+_p+1 + phosphate + phosphatidate in the vacuolar membrane. DGPP phosphatase, encoded by YALI1_B19107g.
- H2O + phosphatidate -> phosphate + diglyceride in the vacuolar membrane. diacylglycerol pyrophosphate phosphatase (EC 3.1.3.4), encoded by YALI1_B19107g.
- H2O + diglyceride -> H+_p+1 + 1-monoglyceride + fatty acid in the mitochondria. DAG lipase, mitochondrion, encoded by YALI1_E37118g.
- phosphatidate + H2O -> phosphate + diglyceride in the endosomal membrane. diacylglycerol pyrophosphate phosphatase (EC 3.1.3.4), encoded by YALI1_D35593g.
- phosphatidylcholine + diglyceride <-> triglyceride + 1-acylglycerophosphocholine in the endosomal membrane. PC diacylglycerol acyltransferase (EC 2.3.1.158), encoded by COBRAProtein908.
- acyl-CoA + diglyceride -> CoA + triglyceride in the endosomal membrane. diacylglycerol acyltransferase (EC 2.3.1.20), encoded by COBRAProtein927. MetaNetX MNXR138213. Closed in the default model.
- H2O + phosphatidate -> phosphate + diglyceride in the Golgi membrane. diacylglycerol pyrophosphate phosphatase (EC 3.1.3.4), encoded by YALI1_B19107g. Closed in the default model.
- H2O + tributyrin -> butyrate + dibutyrin in the extracellular. extracellular tributyrin hydrolysis (EC 3.1.1.3), encoded by LIP2.
- H2O + dibutyrin -> butyrate + monobutyrate in the extracellular. extracellular dibutyrin hydrolysis (EC 3.1.1.34), encoded by LIP2.
- H2O + monobutyrate -> glycerol + butyrate in the extracellular. extracellular monobutyrate hydrolysis, encoded by COBRAProtein956 and COBRAProtein955.
- NADH + D-glyceraldehyde <-> NAD + glycerol in the cytoplasm. D-Glyceraldehyde:NAD+ oxidoreductase (EC 1.2.1.3), encoded by YALI1_B02194g or YALI1_C04093g or COBRAProtein147 or YALI1_F31215g. Rhea 30783, 30784; KEGG R01752; MetaNetX MNXR100310.
- NADP(+)_C21H28N7O17P3 + glycerol -> H+_p+1 + NADPH + glycerone in the cytoplasm. glycerol dehydrogenase (NADP-dependent) (EC 1.1.1.156), encoded by YALI1_A21000g or COBRAProtein124 or YALI1_B09211g or YALI1_B28394g or YALI1_C12619g or YALI1_C18771g or YALI1_D05111g or YALI1_E22041g or YALI1_F10224g or COBRAProtein136. Rhea 12753, 12754; KEGG R01039; MetaNetX MNXR100327.
- H+_p+1 + NADPH + D-glyceraldehyde -> NADP(+)_C21H28N7O17P3 + glycerol in the cytoplasm. alcohol dehydrogenase (glycerol, NADP) (EC 1.2.1.3, 1.1.1.2, 1.1.1.21, 1.1.1.372, 1.1.1.72), encoded by YALI1_C353g or YALI1_B20108g or YALI1_A21000g or COBRAProtein124 or YALI1_B09211g or YALI1_B28394g or YALI1_C12619g or YALI1_C18771g or YALI1_D05111g or YALI1_E22041g or YALI1_F10224g or COBRAProtein136 or YALI1_D09870g. Rhea 23592, 23593; KEGG R01041; MetaNetX MNXR95711.
- ATP + glycerol -> ADP + glycerol 3-phosphate in the cytoplasm. glycerol kinase (EC 2.7.1.30), encoded by YALI1_F00654g. Rhea 21644, 21645; KEGG R00847; MetaNetX MNXR100348.
- ATP + glycerone -> 2 H+_p+1 + ADP + dihydroxyacetone phosphate in the cytoplasm. dihydroxyacetone kinase (EC 2.7.1.29), encoded by YALI1_F12917g or YALI1_E24532g. Rhea 15773, 15774; KEGG R01011; MetaNetX MNXR97361.
- ATP + glycerone -> H+_p+1 + ADP + Glyceron phosphate in the cytoplasm. ATP:glycerone phosphotransferase (EC 2.7.1.29), encoded by YALI1_F02508g or YALI1_F12917g. Rhea 15773, 15774; KEGG R01011; MetaNetX MNXR97361.
- H2O + NAD + D-glyceraldehyde -> H+_p+1 + NADH + D-glycerate in the cytoplasm. D-Glyceraldehyde:NAD+ oxidoreductase (EC 1.2.1.3), encoded by YALI1_B02194g or YALI1_C04093g or COBRAProtein147 or YALI1_F31215g. Rhea 30783, 30784; KEGG R01752; MetaNetX MNXR100310.
- ATP + D-glycerate -> ADP + 3-phosphoglycerate in the cytoplasm. ATP:(R)-glycerate 3-phosphotransferase (EC 2.7.1.31), encoded by COBRAProtein1011. Rhea 23516, 23517; KEGG R01514; MetaNetX MNXR100328.
- H2O + 0.01 phosphatidate -> phosphate + 0.01 1,2-Diacyl-sn-glycerol in the cytoplasm. diacylglycerol pyrophosphate phosphatase, yeast-specific, encoded by YALI1_D35593g. MetaNetX MNXR144651.
- 0.27 palmitoyl-CoA + 0.05 stearoyl-CoA + 0.06 lauroyl-CoA + 0.1 myristoyl-CoA + 0.09 oleoyl-CoA + 0.24 linoleoyl-CoA + 0.01 1,2-Diacyl-sn-glycerol + 0.17 Hexadecenoyl-CoA + 0.02 Decanoyl-CoA -> CoA + 0.01 triglyceride in the cytoplasm. Triacyglycerol synthesis, encoded by COBRAProtein1026.
- triolein -> glycerol + 3 oleate in the extracellular. triolein hydrolysis, no gene assigned.
- H2O + triglyceride -> H+_p+1 + fatty acid + diglyceride in the lipid particle. triacylglycerol lipase (EC 3.1.1.3, 3.1.1.-), encoded by YALI1_D21511g or YALI1_F13550g. MetaNetX MNXR136923.
- H2O + diglyceride -> H+_p+1 + fatty acid + 1-monoglyceride in the lipid particle. DAG lipase, lipid particle (EC 3.1.1.-), encoded by COBRAProtein924.
- H2O + 1-monoglyceride -> H+_p+1 + glycerol + fatty acid in the lipid particle. MAG lipase, encoded by YALI1_C20224g.
- acyl-CoA + diglyceride <-> CoA + triglyceride in the lipid particle. diacylglycerol acyltransferase (EC 2.3.1.20), encoded by COBRAProtein927. MetaNetX MNXR138213.
- Acyl-coA + 1,2-Diacyl-sn-glycerol -> CoA + Triacylglycerol in the endoplasmic reticulum. acyl-CoA:1,2-diacyl-sn-glycerol O-acyltransferase (EC 2.3.1.20), encoded by COBRAProtein1026. KEGG R02251; MetaNetX MNXR147588.
- H2O + Triacylglycerol -> 1,2-Diacyl-sn-glycerol + Hexadecanoic acid in the endoplasmic reticulum. triacylglycerol acylhydrolase (EC 3.1.1.-, 3.1.1.3), encoded by YALI1_D21511g or COBRAProtein956 or YALI1_E37118g or YALI1_F13550g or COBRAProtein1041. KEGG R01369; MetaNetX MNXR147279.